Glutathione metabolism in Yarrowia lipolytica
Subsystem of Genome-scale model of Yarrowia lipolytica W29 (yhong075-sketch/iyali26_gem), a genome-scale metabolic model of Yarrowia lipolytica. It holds 11 reactions and 11 genes.

- 2 H2O + ATP + 5-oxoproline → phosphate + L-glutamate + ADP in the cytoplasm. 5-oxo-L-proline amidohydrolase (ATP-hydrolysing) (EC 3.5.2.9), encoded by YALI1_E03039g. Rhea 10348, 10349; KEGG R00251; MetaNetX MNXR138674.
- L-glutamate + ATP + L-cysteine → H+_p+1 + phosphate + ADP + L-gamma-glutamyl-L-cysteine in the cytoplasm. gamma-glutamylcysteine synthetase (EC 6.3.2.2), encoded by YALI1_E35520g. Rhea 13285, 13286; KEGG R00894; MetaNetX MNXR100074.
- H+_p+1 + NADPH + glutathione disulfide → NADP(+)_C21H28N7O17P3 + 2 glutathione in the cytoplasm. glutathione oxidoreductase (EC 1.8.1.7), encoded by YALI1_B17838g or (YALI1_C06951g and COBRAProtein374). Rhea 11740, 11741; KEGG R00115; MetaNetX MNXR100098.
- L-alanine + glutathione → L-cysteinylglycine + L-gamma-glutamyl-L-alanine in the cytoplasm. g-glutamyltransferase (EC 2.3.2.2), encoded by YALI1_C15945g. MetaNetX MNXR145135.
- H2O + glutathione ⇌ L-glutamate + L-cysteinylglycine in the cytoplasm. glutathione gamma-glutamylaminopeptidase (EC 3.4.19.13, 2.3.2.2, 3.4.19.-), encoded by YALI1_C15945g or YALI1_C28621g. Rhea 28807, 28808; KEGG R00494; MetaNetX MNXR100136.
- hydrogen peroxide + 2 glutathione ⇌ 2 H2O + glutathione disulfide in the cytoplasm. glutathione peridoxase (EC 1.11.1.9), encoded by YALI1_C06951g or YALI1_E02906g. Rhea 16833, 16834; KEGG R00274; MetaNetX MNXR100446.
- H2O + glutathione → L-glutamate + Cys-Gly in the cytoplasm. glutathione gamma-glutamylaminopeptidase (EC 2.3.2.2, 3.4.19.-, 3.4.19.13), encoded by YALI1_C15945g or YALI1_C28621g. Rhea 28807, 28808; KEGG R00494; MetaNetX MNXR100136.
- H2O + Cys-Gly ⇌ L-glycine + L-cysteine in the cytoplasm. L-cysteinylglycine dipeptidase (EC 3.4.11.1, 3.4.13.18, 3.4.11.-, 3.4.11.2, 3.4.13.-, 3.4.11.23), encoded by YALI1_F23706g. Rhea 28783, 28784; KEGG R00899; MetaNetX MNXR95828.
- ATP + L-glycine + L-gamma-glutamyl-L-cysteine + H+_p+1 → phosphate + ADP + glutathione in the cytoplasm. glutathione synthetase (EC 6.3.2.3), encoded by YALI1_C25029g. Rhea 13557, 13558; KEGG R00497; MetaNetX MNXR100450.
- H+_p+1 + NADPH + glutathione disulfide → NADP(+)_C21H28N7O17P3 + 2 glutathione in the mitochondria. glutathione oxidoreductase (EC 1.8.1.7), encoded by COBRAProtein374 and YALI1_F28092g. Rhea 11740, 11741; KEGG R00115; MetaNetX MNXR100098.
- hydrogen peroxide + 2 glutathione ⇌ 2 H2O + glutathione disulfide in the mitochondria. glutathione peroxidase, mitochondria (EC 1.11.1.9), encoded by YALI1_F28092g. MetaNetX MNXR157924.

Genes: YALI1_C15945g, YALI1_E35520g, YALI1_B17838g, YALI1_C06951g, COBRAProtein374, YALI1_F28092g, YALI1_E02906g, YALI1_C25029g, YALI1_E03039g, YALI1_C28621g, YALI1_F23706g